NAD phosphorylation and transhydrogenation in Roseicyclus elongatus
Subsystem of Roseibacterium-elongatum (paromita98/RECONSTRUCTION-OF-GENOME-SCALE-METABOLIC-MODEL), a genome-scale metabolic model of Roseicyclus elongatus. It holds 8 reactions and 3 genes.

reaction | equation | compartment | EC | gene rule | PMID
ATP:NAD+ 2'-phosphotransferase | ATP + NAD => H+ + ADP + NADP | cytosol | 2.7.1.23 | NZ_CP004372_1_3521436_3520855 | -
NAD(P) transhydrogenase (periplasm) | NADH [cytosol] + NADP [cytosol] + 2 H+ [extracellular space] => 2 H+ [cytosol] + NAD [cytosol] + NADPH [cytosol] | several | 7.1.1.1, 1.6.1.5 | NZ_CP004372_1_1955888_1957462 and NZ_CP004372_1_1957485_1958987 | -
NAD kinase (GTP) | NAD + GTP => H+ + NADP + GDP | cytosol | 2.7.1.23 | NZ_CP004372_1_3521436_3520855 | -
NAD kinase (dATP) | NAD + dATP => H+ + NADP + dADP | cytosol | 2.7.1.23 | NZ_CP004372_1_3521436_3520855 | -
NAD kinase (dGTP) | NAD + dGTP => H+ + NADP + dGDP | cytosol | 2.7.1.23 | NZ_CP004372_1_3521436_3520855 | -
NAD kinase (dCTP) | NAD + dCTP => H+ + NADP + dCDP | cytosol | 2.7.1.23 | NZ_CP004372_1_3521436_3520855 | -
NAD kinase (dTTP) | NAD + TTP => H+ + NADP + dTDP | cytosol | 2.7.1.23 | NZ_CP004372_1_3521436_3520855 | -
TRANS-RXN0-277.cp | NADH [cytosol] + NADP [cytosol] + H+ [extracellular space] => H+ [cytosol] + NAD [cytosol] + NADPH [cytosol] | several | 7.1.1.1, 1.6.1.5 | NZ_CP004372_1_1955888_1957462 and NZ_CP004372_1_1957485_1958987 | -

Genes: NZ_CP004372_1_3521436_3520855, NZ_CP004372_1_1955888_1957462, NZ_CP004372_1_1957485_1958987